One subsystem of reduced_model_S23 (LewisLabUCSD/iCHO3K), a genome-scale metabolic model of an organism or community that the file does not name: 75 reactions and 120 genes.

- atp c10h12n5o13p3 + glycerol -> proton + adp c10h12n5o10p2 + glycerol 3-phosphate in the mitochondrion. glycerol kinase (EC 2.7.1.30), encoded by Gk5.
- glycerol 3-phosphate + cytidine-5'-diphosphate-diacylglycerol -> proton + cmp c9h12n3o8p + phosphatidyl glycerol phosphate in the mitochondrion. CDP-Diacylglycerol-Glycerol-3-Phosphate 3-Phosphatidyltransferase, encoded by Pgs1.
- glycerol 3-phosphate + rtotalcoa -> coenzyme a + lysophosphatidic acid in the mitochondrion. glycerol-3-phosphate acyltransferase, encoded by Gpam or Gpat2.
- rtotal2coa + lysophosphatidic acid -> coenzyme a + phosphatidate(2-) in the mitochondrion. 1-acylglycerol-3-phosphate O-acyltransferase 1, encoded by Agpat5 or Gpat2 or Agpat4 or Abhd5 or Mboat2 or Gpat3 or Agpat2 or Agpat1 or Agpat5 or Agpat3 or Lclat1.
- proton + ctp c9h12n3o14p3 + phosphatidate(2-) -> diphosphate + cytidine-5'-diphosphate-diacylglycerol in the mitochondrion. phosphatidate cytidylyltransferase, encoded by Cds1 or Cds2.
- cytidine-5'-diphosphate-diacylglycerol + phosphatidylglycerol(1-) -> proton + cmp c9h12n3o8p + cardiolipin in the mitochondrion. CDP-Diacylglycerol:Phosphatidylglycerol 3-Phosphatidyltransferase, encoded by Crls1.
- 2 proton + 2 nicotinamide adenine dinucleotide phosphate - reduced + palmitoyl-coa (n-c16:0coa) -> coenzyme a + 2 nicotinamide adenine dinucleotide phosphate + hexadecanol in the peroxisome. Formate Dehydrogenase, encoded by LOC100758702 or Far1.
- Dihydroxyacetone phosphate acyl ester + hexadecanol -> hexadecanoate (n-c16:0) + o-alkylglycerone phosphate(2-) in the peroxisome. 1-Acyl-Glycerone-3-Phosphate:Long-Chain-Alcohol O-3-Phospho-2-Oxopropanyltransferase, encoded by Agps.
- atp c10h12n5o13p3 + dihydroxyacetone -> proton + adp c10h12n5o10p2 + dihydroxyacetone phosphate in the extracellular space. ATP:Glycerone Phosphotransferase, encoded by Tkfc.
- 3 s-adenosyl-l-methionine + phosphatidylethanolamine -> 3 proton + 3 s-adenosyl-l-homocysteine + phosphatidylcholine in the endoplasmic reticulum. phosphatidylethanolamine N-methyltransferase, encoded by Pemt.
- h2o + phosphatidylcholine -> proton + choline c5h14no + phosphatidate(2-) in the endoplasmic reticulum. choline phosphatase, encoded by Pld1 or Pld2 or Pld3 or Pld4.
- h2o + phosphatidylcholine -> proton + lysophosphatidylcholine + r total 2 position in the extracellular space. Phospholipase A2, extracellular, encoded by Pla2g5 or Pla2g12a or Pla2g2f or Pla2g2d or Pla2g10 or Pla2g2e or Pla2g4e or Pla2g2a or Pla2g3 or Pla2g4b.
- proton + phosphatidylserine -> co2 + phosphatidylethanolamine in the mitochondrion. Phosphatidylserine decarboxylase, encoded by Pisd.
- 3 s-adenosyl-l-methionine + phosphatidylethanolamine -> 3 proton + 3 s-adenosyl-l-homocysteine + phosphatidylcholine in the mitochondrion. phosphatidylethanolamine N-methyltransferase, encoded by Pemt.
- nicotinamide adenine dinucleotide phosphate - reduced + Dihydroxyacetone phosphate acyl ester -> proton + nicotinamide adenine dinucleotide phosphate + lysophosphatidic acid in the cytosol. Alcohol Dehydrogenase (NADP+), encoded by Akr1a1.
- atp c10h12n5o13p3 + Diacylglycerol -> proton + adp c10h12n5o10p2 + phosphatidate(2-) in the mitochondrion. Acylglycerol kinase, encoded by Agk.
- h2o + ganglioside gm1 -> d-galactose + n-acetyl-beta-d-galactosaminyl-(1->4)-[alpha-n-acetylneuraminosyl-(2->3)]-beta-d-galactosyl-beta-d-glucosyl-(1<->1)-ceramide anion in the lysosome. Beta-Galactosidase, Lysosomal, encoded by (Ctsa and Glb1 and Galns and Neu1 and Psap) or (Ctsa and Glb1 and Galns and Neu1 and Gm2a) or (Ctsa and Glb1 and Psap) or (Ctsa and Glb1 and Gm2a).
- h2o + n-acetyl-beta-d-galactosaminyl-(1->4)-[alpha-n-acetylneuraminosyl-(2->3)]-beta-d-galactosyl-beta-d-glucosyl-(1<->1)-ceramide anion -> n-acetyl-d-galactosamine + alpha-n-acetylneuraminosyl-(2->3)-beta-d-galactosyl-(1->4)-beta-d-glucosylceramide(1-); gm3 in the lysosome. Hexosaminidase A, Lysosomal, encoded by Hexa and (LOC100756951 or LOC100756663 or LOC100766960) and Gm2a.
- h2o + gibberellin a1(1-) -> d-galactose + gibberellin a2 in the lysosome. Beta-Galactosidase, Lysosomal, encoded by (Ctsa and Glb1 and Galns and Neu1 and Psap) or (Ctsa and Glb1 and Galns and Neu1 and Gm2a) or (Ctsa and Glb1 and Psap) or (Ctsa and Glb1 and Gm2a).
- h2o + gibberellin a2 -> n-acetyl-d-galactosamine + galactosyl glucosyl ceramide in the lysosome. Hexosaminidase A;Lysosomal Or Hexosaminidase B;Lysosomal, encoded by Hexa and (LOC100756951 or LOC100756663 or LOC100766960) and Gm2a.
- atp c10h12n5o13p3 + Diacylglycerol -> proton + adp c10h12n5o10p2 + phosphatidate(2-) in the cytosol. Diacylglycerol phosphate kinase, encoded by Agk.
- proton + phosphatidate(2-) + ctp c9h12n3o14p3 -> diphosphate + cytidine-5'-diphosphate-diacylglycerol in the cytosol. phosphatidate cytidylyltransferase, encoded by Cds1 or Cds2.
- glycerol 3-phosphate + cytidine-5'-diphosphate-diacylglycerol -> proton + cmp c9h12n3o8p + phosphatidyl glycerol phosphate in the cytosol. phosphatidyl-CMP: glycerophosphate phosphatidyltransferase, encoded by Pgs1.
- proton + 1-alkyl 2-acylglycerol + cdpethanolamine c11h19n4o11p2 <-> h2o + cmp c9h12n3o8p + 1-alkyl 2-acylglycerol 3-phosphoethanolamine in the cytosol. alkyl acylglycerol phosphoethanolamine transferase, encoded by Cept1.
- cytidine-5'-diphosphate-diacylglycerol + myo-inositol <-> proton + 1-phosphatidyl-1d-myo-inositol(1-) + cmp c9h12n3o8p in the cytosol. phosphatidylinositol synthase (Homo sapiens), encoded by Cdipt.
- atp c10h12n5o13p3 + 1-phosphatidyl-1d-myo-inositol(1-) -> proton + adp c10h12n5o10p2 + 1-phosphatidyl-1d-myo-inositol 4-phosphate(3-) in the cytosol. phosphatidylinositol 4-kinase, encoded by Pi4kb or Pi4k2a or Pi4ka.
- atp c10h12n5o13p3 + 1-phosphatidyl-1d-myo-inositol 4-phosphate(3-) -> proton + adp c10h12n5o10p2 + phosphatidylinositol 4,5-bisphosphate in the cytosol. phosphatidylinositol 4-phosphate 5-kinase, encoded by LOC100750926 or Pip5k1a or Pip5k1c.
- h2o + 1-phosphatidyl-1d-myo-inositol(1-) -> proton + r total 2 position + lysophosphatidylinositol in the cytosol. phospholipase A2 (phosphatidylinositol), encoded by Pla2g4a or Pla2g4c or Pla2g4d or Pla2g4e or Pla2g4f or Pla2g6 or Pnpla1 or Pla2g4b.
- proton + r total 2 position + o-alkylglycerone phosphate(2-) -> h2o + 1-alkyl 2-acylglycerol 3-phosphate in the cytosol. alkyl glycerol phosphate acyltransferase, encoded by Agpat1.
- h2o + 1-alkyl 2-acylglycerol 3-phosphate -> phosphate + 1-alkyl 2-acylglycerol in the cytosol. alkyl glycerol phosphate hydrolase, no gene assigned.
- 1-alkyl 2-acylglycerol + cdpethanolamine c11h19n4o11p2 -> cmp c9h12n3o8p + 1-alkyl 2-acylglycerol 3-phosphoethanolamine in the cytosol. CDPethanolamine:1-Alkyl-2-Acylglycerol Ethanolaminephosphotransferase, encoded by Cept1 or Selenoi.
- cdpcholine c14h25n4o11p2 + 1-alkyl 2-acylglycerol -> proton + h2o + 1-alkyl 2-acylglycerol 3-phosphocholine + cmp c9h12n3o8p in the cytosol. alkyl acylglycerol phosphocholine transferase, encoded by Cept1.
- h2o + 1-alkyl 2-acylglycerol 3-phosphocholine -> proton + 1-alkyl 2-lysoglycerol 3-phosphocholine + r total 2 position in the cytosol. Phospholipase A2 - Alkyl Acyl Pchol, encoded by Pla2g4a or Pla2g4c or Pla2g4d or Pla2g4e or Pla2g4f or Pla2g6 or Pnpla1 or LOC100768312 or Pla2g4b or Pla2g6.
- rtotalcoa c + 1-alkyl 2-lysoglycerol 3-phosphocholine -> coenzyme a + 1-alkyl 2-acylglycerol 3-phosphocholine in the cytosol. Acyl Coenzyme A:1-Alkyl-Sn-Glycero-3-Phosphocholine O-Acyltransferase, encoded by Lpcat2 or Lpcat3 or LOC103161085 or Lpcat4.
- acetyl-coa + 1-alkyl 2-lysoglycerol 3-phosphocholine -> coenzyme a + 1-alkyl 2-acteylglycerol 3-phosphocholine in the cytosol. alkyl glycerol phosphocholine acetyl transferase, encoded by LOC100768815 or Lpcat2 or LOC103161085 or Lpcat3 or Lpcat4 or Lpgat1.
- h2o + 1-alkyl 2-acteylglycerol 3-phosphocholine -> proton + acetate + 1-alkyl 2-lysoglycerol 3-phosphocholine in the cytosol. Platelet-activating factor acetylhydrolase, encoded by Pafah2 or (LOC100774126 and Pafah1b3) or Pafah1b1 or LOC100774126 or Pafah1b3.
- rtotalcoa c + lysophosphatidylinositol -> coenzyme a + 1-phosphatidyl-1d-myo-inositol(1-) in the cytosol. Lysophosphatidylinositol acyltransferase, encoded by Mboat7.
- h2o + phosphatidyl glycerol phosphate -> phosphate + phosphatidylglycerol(1-) in the cytosol. Phosphatidylglycerol phosphate phosphatase (cho), encoded by Ptpmt1.
- h2o + phosphatidylglycerol(1-) -> proton + r total 2 position + 1 acyl phosphoglycerol in the cytosol. phospholipase A2 (phosphatidylglycerol), encoded by Pla2g2d or Pla2g10 or Pla2g2e or Pla2g2a.
- rtotalcoa c + 1 acyl phosphoglycerol -> coenzyme a + phosphatidylglycerol(1-) in the cytosol. Lysophosphatidylglycerol acyltransferase, encoded by Mboat1 or Lpgat1.
- h2o + trihexosyl ceramide -> d-galactose + galactosyl glucosyl ceramide in the lysosome. Alpha-Galactosidase, Lysosomal, encoded by Gla and Psap.
- h2o + sn-glycero-3-phospho-1-inositol -> proton + glycerol 3-phosphate + myo-inositol in the cytosol. 1- (Sn-Glycero-3-Phospho)-1D-Myo-Inositol Glycerophosphohydrolase, encoded by Gde1.
- proton + nicotinamide adenine dinucleotide - reduced + dihydroxyacetone phosphate <-> nicotinamide adenine dinucleotide + glycerol 3-phosphate in the cytosol. Glycerol-3-phosphate dehydrogenase (EC 1.1.1.8, 1.1.1.94), encoded by Gpd1 or Gpd1l.
- glycerol 3-phosphate + rtotalcoa c -> coenzyme a + lysophosphatidic acid in the cytosol. glycerol-3-phosphate acyltransferase, encoded by Gpam or Gpat3 or Gpat4 or Gpat2.
- h2o + sn-glycero-3-phospho-1-inositol <-> proton + glycerol + 1d-myo-inositol 1-phosphate(2-) in the cytosol. Sn-Glycero-3-Phospho-1-Inositol Inositolphosphohydrolase, encoded by Gdpd2.
- h2o + ceramide 1-phosphate(2-) -> phosphate + n-acylsphingosine in the cytosol. Ceramide phosphate Phosphatase, encoded by Plpp3 or Plpp1 or Plpp2 or Plpp5 or Plpp7.
- proton + nicotinamide adenine dinucleotide phosphate - reduced + 1-alkyldihydroxyacetone phosphate -> nicotinamide adenine dinucleotide phosphate + o-alkylglycerone phosphate(2-) in the cytosol. alkyl glycerol phosphate reductase, no gene assigned.
- proton + ctp c9h12n3o14p3 + choline phosphate c5h13no4p -> diphosphate + cdpcholine c14h25n4o11p2 in the cytosol. choline phosphate cytididyltransferase (EC 2.7.7.15), encoded by Pcyt1a or Pcyt1b.
- Diacylglycerol + cdpcholine c14h25n4o11p2 -> proton + phosphatidylcholine + cmp c9h12n3o8p in the cytosol. choline phosphotransferase, encoded by Cept1 or Chpt1.
- chsterol c + phosphatidylcholine -> cholesterol ester + lysophosphatidylcholine in the cytosol. Phosphatidylcholine:Sterol O-Acyltransferase, encoded by Lcat.
- h2o + lysophosphatidylcholine -> proton + rtotal c + sn-glycero-3-phosphocholine in the cytosol. lysophospholipase, encoded by Pla2g4a or Lypla1 or LOC100759021.
- h2o + sn-glycero-3-phosphocholine -> proton + glycerol 3-phosphate + choline c5h14no in the cytosol. Glycerophosphodiester phosphodiesterase (Glycerophosphocholine) (EC 3.1.4.2, 3.1.4.46), encoded by Gpcpd1.
- l-serine + phosphatidylcholine <-> phosphatidylserine + choline c5h14no in the cytosol. Phosphatidylserine synthase 1 cho, encoded by Ptdss1.
- l-serine + phosphatidylethanolamine <-> phosphatidylserine + ethanolamine in the cytosol. Phosphatidylserine synthase 2 cho, encoded by LOC100763873 or Ptdss2 or Ptdss1.
- atp c10h12n5o13p3 + ethanolamine -> proton + adp c10h12n5o10p2 + ethanolamine phosphate c2h7no4p in the cytosol. Ethanolamine kinase (EC 2.7.1.82), encoded by Etnk2 or Etnk1 or (Chkb and Chka).
- proton + ctp c9h12n3o14p3 + ethanolamine phosphate c2h7no4p -> diphosphate + cdpethanolamine c11h19n4o11p2 in the cytosol. phosphoethanolamine cytidyltransferase (EC 2.7.7.14), encoded by Pcyt2.
- Diacylglycerol + cdpethanolamine c11h19n4o11p2 -> proton + phosphatidylethanolamine + cmp c9h12n3o8p in the cytosol. ethanolamine phosphotransferase (EC 2.7.8.1), encoded by Cept1 or Selenoi.
- h2o + phosphatidylethanolamine -> proton + phosphatidate(2-) + ethanolamine in the cytosol. Phospholipase D, encoded by Pld1 or Pld3 or Pld2 or Pld4.
- h2o + phosphatidylethanolamine -> proton + lysophosphatidylethanolamine + r total 2 position in the cytosol. phospholipase A2 (phosphatidylethanolamine), encoded by Pla2g4d or Pla2g4f or Pla2g4b or Pla2g3 or Pla2g2f or LOC100761323 or Pla2g5 or Pla2g10 or Pla2g2d or Pla2g2e or Pla2g2a.
- h2o + lysophosphatidylethanolamine -> proton + r total 2 position + sn-glycerol-3-pe in the cytosol. Lysophospholipase, encoded by Lypla2 or Pnpla6 or Pla2g15 or Pla2g4a or Pnpla7 or Pnpla8 or Plb1 or Aspg or Clcf1.
- h2o + sn-glycerol-3-pe -> proton + glycerol 3-phosphate + ethanolamine in the cytosol. Sn-Glycero-3-Phosphoethanolamine Glycerophosphohydrolase, encoded by Gpcpd1.
- lysophosphatidylethanolamine + rtotalcoa c -> coenzyme a + phosphatidylethanolamine in the cytosol. Lysophosphatidylethanolamine acyltransferase, encoded by Lpcat2 or Lpcat3 or LOC103161085 or Lpcat4.
- proton + phosphatidylserine <-> co2 + phosphatidylethanolamine in the cytosol. BiGGRxn49, encoded by Pisd.
- ethanolamine phosphate c2h7no4p + hexadecanal c16h32o -> sphinganine 1 phosphate c18h39no5p in the cytosol. Sphinganine 1-phosphate aldolase, encoded by Sgpl1.
- h2o + phosphatidylserine -> proton + r total 2 position + lysophosphatidylserine in the cytosol. phospholipase A2 (phosphatidylserine), encoded by Ddhd1 or Pla1a.
- rtotalcoa c + lysophosphatidylserine -> coenzyme a + phosphatidylserine in the cytosol. Lysophosphatidylserine acyltransferase, encoded by Lpcat3 or Lpcat4 or Mboat1.
- h2o + sn-glycero-3-phosphocholine -> proton + choline c5h14no + glycerol 2-phosphate in the cytosol. Glycerophosphocholine Phosphodiesterase, encoded by Gpcpd1.
- rtotalcoa c + lysophosphatidylcholine -> coenzyme a + phosphatidylcholine in the cytosol. Lysophosphatidylcholine acyltransferase, encoded by LOC100768815 or Lpcat2 or LOC103161085 or Lpcat3 or Lpcat4.
- h2o + phosphatidylcholine -> proton + lysophosphatidylcholine + r total 2 position in the cytosol. Phospholipase A2, cytosolic, encoded by Pla2g6 or Pla2g3 or Pla2g4a or Pla2g12a or Pla2g5 or Pla2g2f or Pla2g4b or Pla2g4e or Pla2g4c or Pla2g4f or LOC100768312 or Pla2g2a or Pla2g2e or Pla2g4d.
- 2 proton + 2 nicotinamide adenine dinucleotide phosphate - reduced + rtotalcoa <-> coenzyme a + 2 nicotinamide adenine dinucleotide phosphate + hydroxy alkyl chain in the peroxisome. Hydroxy alkyl chain synthasis, no gene assigned.
- Dihydroxyacetone phosphate acyl ester + hydroxy alkyl chain -> proton + 1-alkyldihydroxyacetone phosphate + rtotal in the peroxisome. alkylglycerone phosphate synthase, encoded by Agps.
- proton + rtotalcoa c + 2,2'-dilysocardiolipin -> coenzyme a + monolysocardiolipin in the cytosol. dilysocardiolipin acyltransferase, encoded by Lclat1.
- h2o + monolysocardiolipin -> 2 proton + r total 2 position + 2,2'-dilysocardiolipin in the cytosol. phospholipase A2 (monolysocardiolipin), encoded by Pla2g4a or Pla2g4c or Pla2g4d or Pla2g4e or Pla2g4f or Pla2g6 or Pnpla1 or Pla2g4b.
- h2o + dihydroxyacetone phosphate -> phosphate + glycerone, dihydroxyacetone in the cytosol. alkaline phosphatase (EC 3.1.3, 3.1.3.1, 3.1.3.2), encoded by LOC100751774 or Alpl or LOC100751196 or LOC113833527 or LOC100750903.
- atp c10h12n5o13p3 + glycerone, dihydroxyacetone -> proton + adp c10h12n5o10p2 + dihydroxyacetone phosphate in the cytosol. dihydroxyacetone kinase (EC 2.7.1.29), encoded by Tkfc.

Subsystem: GLYCEROPHOSPHOLIPID METABOLISM